Quorum sensing - Shewanella sp. Pdp11
KEGG pathway shep02024
Organism: Shewanella sp. Pdp11 (Prokaryotes > Bacteria > other Gammaproteobacteria > Shewanella)
The steps and any description are KEGG's general ones. This genome's genes are matched to them by orthology.
Only part of this genome's gene assignments is listed here.
Class: Cellular Processes > Cellular community - prokaryotes

## Genes
* secY (AYJ58_01590): preprotein translocase subunit SecY [K03076]
* AYJ58_03645: signal recognition particle-docking protein FtsY [K03110]
* yajC (AYJ58_16210): preprotein translocase subunit YajC [K03210]
